streptorubin B biosynthesis in Isoalcanivorax pacificus
Subsystem of Alcanivorax-pacificus (paromita98/RECONSTRUCTION-OF-GENOME-SCALE-METABOLIC-MODEL), a genome-scale metabolic model of Isoalcanivorax pacificus. It holds 59 reactions and 14 genes.

1. Dodecanoyl-[acyl-carrier protein]:malonyl-CoA C-acyltransferase(decarboxylating, oxoacyl- and enoyl-reducing), EC 2.3.1.86
   H+ + NADH + (2E)-Dodecenoyl-[acp] → NAD + Dodecanoyl-ACP  (cytosol)
   Genes: NZ_CP004387_1_1498145_1499656 or NZ_CP004387_1_2188191_2188967 or NZ_CP004387_1_2578796_2577306 or NZ_CP004387_1_4140380_4138749

2. dodecanoyl-[acyl-carrier-protein]:malonyl-[acyl-carrier-protein] C-acyltransferase (decarboxylating), EC 2.3.1.86
   H+ + Dodecanoyl-ACP + Malonyl-acyl-carrierprotein- → CO2 + 3-oxotetradecanoyl-acp + ACP  (cytosol)
   Genes: NZ_CP004387_1_1498145_1499656 or NZ_CP004387_1_1880070_1881305 or NZ_CP004387_1_2578796_2577306 or NZ_CP004387_1_2795694_2796902 or NZ_CP004387_1_4140380_4138749

3. (3R)-3-Hydroxytetradecanoyl-[acyl-carrier-protein]:NADP+ oxidoreductase, EC 2.3.1.86
   NADP + HMA ⇌ H+ + NADPH + 3-oxotetradecanoyl-acp  (cytosol)
   Genes: NZ_CP004387_1_1498145_1499656 or NZ_CP004387_1_1878722_1879459 or NZ_CP004387_1_2578796_2577306 or NZ_CP004387_1_4140380_4138749

4. acetyl-CoA:[acyl-carrier-protein] S-acetyltransferase, EC 2.3.1.38
   Acetyl-CoA + ACP ⇌ CoA + Acetyl-ACP  (cytosol)
   Genes: (NZ_CP004387_1_1159617_1162766 or NZ_CP004387_1_1174996_1180008 or NZ_CP004387_1_1179253_1184508) and (NZ_CP004387_1_1170067_1177032 or NZ_CP004387_1_1184903_1192474)

5. Acyl-[acyl-carrier-protein]:malonyl-[acyl-carrier-protein] C-acyltransferase (decarboxylating), EC 2.3.1.86
   H+ + Malonyl-acyl-carrierprotein- + Acetyl-ACP → CO2 + Acetoacetyl-ACP + ACP  (cytosol)
   Genes: NZ_CP004387_1_1498145_1499656 or NZ_CP004387_1_1880070_1881305 or NZ_CP004387_1_2578796_2577306 or NZ_CP004387_1_2795694_2796902 or NZ_CP004387_1_4140380_4138749

6. (3R)-3-Hydroxybutanoyl-[acyl-carrier protein]:NADP+ oxidoreductase, EC 2.3.1.86
   NADP + (R)-3-Hydroxybutanoyl-[acyl-carrier protein] ⇌ H+ + NADPH + Acetoacetyl-ACP  (cytosol)
   Genes: NZ_CP004387_1_1498145_1499656 or NZ_CP004387_1_1878722_1879459 or NZ_CP004387_1_2578796_2577306 or NZ_CP004387_1_4140380_4138749

7. (3R)-3-Hydroxybutanoyl-[acyl-carrier-protein] hydro-lyase, EC 4.2.1.59, 4.2.1.58, 4.2.1.60, 4.2.1.61
   (R)-3-Hydroxybutanoyl-[acyl-carrier protein] → H2O + But-2-enoyl-[acyl-carrier protein]  (cytosol)
   Genes: NZ_CP004387_1_2736362_2735931 or NZ_CP004387_1_2795094_2795603

8. Butyryl-[acyl-carrier protein]:malonyl-CoA C-acyltransferase(decarboxylating, oxoacyl- and enoyl-reducing), EC 2.3.1.86
   H+ + NADH + But-2-enoyl-[acyl-carrier protein] → NAD + Butyryl-ACP  (cytosol)
   Genes: NZ_CP004387_1_1498145_1499656 or NZ_CP004387_1_2188191_2188967 or NZ_CP004387_1_2578796_2577306 or NZ_CP004387_1_4140380_4138749

9. butyryl-[acyl-carrier protein]:malonyl-[acyl-carrier-protein] C-acyltransferase (decarboxylating), EC 2.3.1.86
   H+ + Butyryl-ACP + Malonyl-acyl-carrierprotein- → CO2 + 3-Oxohexanoyl-[acp] + ACP  (cytosol)
   Genes: NZ_CP004387_1_1498145_1499656 or NZ_CP004387_1_1880070_1881305 or NZ_CP004387_1_2578796_2577306 or NZ_CP004387_1_2795694_2796902 or NZ_CP004387_1_4140380_4138749

10. (3R)-3-Hydroxyhexanoyl-[acyl-carrier-protein]:NADP+ oxidoreductase, EC 2.3.1.86
   NADP + D-3-Hydroxyhexanoyl-[acp] ⇌ H+ + NADPH + 3-Oxohexanoyl-[acp]  (cytosol)
   Genes: NZ_CP004387_1_1498145_1499656 or NZ_CP004387_1_1878722_1879459 or NZ_CP004387_1_2578796_2577306 or NZ_CP004387_1_4140380_4138749

11. 3-hydroxyacyl-[acyl-carrier-protein] dehydratase (n-C4:0), EC 4.2.1.59, 4.2.1.58, 4.2.1.60, 4.2.1.61
   (R)-3-Hydroxyacyl-[acyl-carrier protein] ⇌ H2O + But-2-enoyl-[acyl-carrier protein]  (cytosol)
   Genes: NZ_CP004387_1_2736362_2735931 or NZ_CP004387_1_2795094_2795603

12. (3R)-3-Hydroxybutanoyl-[acyl-carrier-protein] hydro-lyase, EC 2.3.1.86
   D-3-Hydroxyhexanoyl-[acp] ⇌ H2O + (2E)-Hexenoyl-[acp]  (cytosol)
   Genes: NZ_CP004387_1_1498145_1499656 or NZ_CP004387_1_2578796_2577306 or NZ_CP004387_1_2736362_2735931 or NZ_CP004387_1_2795094_2795603 or NZ_CP004387_1_4140380_4138749

13. Hexanoyl-[acyl-carrier protein]:malonyl-CoA C-acyltransferase(decarboxylating, oxoacyl- and enoyl-reducing), EC 2.3.1.86
   H+ + NADH + (2E)-Hexenoyl-[acp] → NAD + Hexanoyl-ACP  (cytosol)
   Genes: NZ_CP004387_1_1498145_1499656 or NZ_CP004387_1_2188191_2188967 or NZ_CP004387_1_2578796_2577306 or NZ_CP004387_1_4140380_4138749

14. hexanoyl-[acyl-carrier protein]:malonyl-[acyl-carrier-protein] C-acyltransferase (decarboxylating), EC 2.3.1.86
   H+ + Hexanoyl-ACP + Malonyl-acyl-carrierprotein- → CO2 + 3-oxooctanoyl-acp + ACP  (cytosol)
   Genes: NZ_CP004387_1_1498145_1499656 or NZ_CP004387_1_1880070_1881305 or NZ_CP004387_1_2578796_2577306 or NZ_CP004387_1_2795694_2796902 or NZ_CP004387_1_4140380_4138749

15. (3R)-3-Hydroxyoctanoyl-[acyl-carrier-protein]:NADP+ oxidoreductase, EC 2.3.1.86
   NADP + (R)-3-Hydroxyoctanoyl-[acyl-carrier protein] ⇌ H+ + NADPH + 3-oxooctanoyl-acp  (cytosol)
   Genes: NZ_CP004387_1_1498145_1499656 or NZ_CP004387_1_1878722_1879459 or NZ_CP004387_1_2578796_2577306 or NZ_CP004387_1_4140380_4138749

16. (3R)-3-Hydroxypalmitoyl-[acyl-carrier-protein] hydro-lyase, EC 2.3.1.86
   R-3-hydroxypalmitoyl-acyl-carrierprotein- ⇌ H2O + (2E)-Hexadecenoyl-[acp]  (cytosol)
   Genes: NZ_CP004387_1_1498145_1499656 or NZ_CP004387_1_2578796_2577306 or NZ_CP004387_1_2736362_2735931 or NZ_CP004387_1_2795094_2795603 or NZ_CP004387_1_4140380_4138749

17. Hexadecanoyl-[acyl-carrier protein]:malonyl-CoA C-acyltransferase(decarboxylating, oxoacyl- and enoyl-reducing), EC 2.3.1.86
   H+ + NADH + (2E)-Hexadecenoyl-[acp] → NAD + hexadecanoyl-acp  (cytosol)
   Genes: NZ_CP004387_1_1498145_1499656 or NZ_CP004387_1_2188191_2188967 or NZ_CP004387_1_2578796_2577306 or NZ_CP004387_1_4140380_4138749

18. trans hexadecenoyl-[acp] reductase, EC 1.3.1.9
   H+ + NADH + (2E)-Hexadecenoyl-[acp] → NAD + Palmitoyl-ACP  (cytosol)
   Genes: NZ_CP004387_1_2188191_2188967

19. 3-oxoacyl-[acyl-carrier-protein] synthase (n-C18:0), EC 2.3.1.179, 2.3.1.41
   H+ + Malonyl-acyl-carrierprotein- + Palmitoyl-ACP → CO2 + ACP + 3-Oxooctadecanoyl-[acyl-carrier protein]  (cytosol)
   Genes: NZ_CP004387_1_1880070_1881305 or NZ_CP004387_1_2795694_2796902

20. 3-oxoacyl-[acyl-carrier-protein] reductase (n-C18:0), EC 1.1.1.100
   H+ + NADPH + 3-Oxooctadecanoyl-[acyl-carrier protein] ⇌ NADP + R-3-Hydroxyoctadecanoyl-acyl-carrierprotein-  (cytosol)
   Genes: NZ_CP004387_1_1878722_1879459

21. 3-hydroxyacyl-[acyl-carrier-protein] dehydratase (n-C18:0), EC 4.2.1.59, 4.2.1.58, 4.2.1.60, 4.2.1.61
   R-3-Hydroxyoctadecanoyl-acyl-carrierprotein- → H2O + trans-octadec-2-enoyl-[acyl-carrier protein]  (cytosol)
   Genes: NZ_CP004387_1_2736362_2735931 or NZ_CP004387_1_2795094_2795603

22. (3R)-3-Hydroxybutanoyl-[acyl-carrier-protein] hydro-lyase, EC 2.3.1.86
   (R)-3-Hydroxyoctanoyl-[acyl-carrier protein] → H2O + (2E)-Octenoyl-[acp]  (cytosol)
   Genes: NZ_CP004387_1_1498145_1499656 or NZ_CP004387_1_2578796_2577306 or NZ_CP004387_1_2736362_2735931 or NZ_CP004387_1_2795094_2795603 or NZ_CP004387_1_4140380_4138749

23. Octanoyl-[acyl-carrier protein]:malonyl-CoA C-acyltransferase(decarboxylating, oxoacyl- and enoyl-reducing), EC 2.3.1.86
   H+ + NADH + (2E)-Octenoyl-[acp] → NAD + Octanoyl-ACP  (cytosol)
   Genes: NZ_CP004387_1_1498145_1499656 or NZ_CP004387_1_2188191_2188967 or NZ_CP004387_1_2578796_2577306 or NZ_CP004387_1_4140380_4138749

24. Octanoyl-[acyl-carrier protein]:malonyl-[acyl-carrier-protein] C-acyltransferase (decarboxylating), EC 2.3.1.86
   H+ + Octanoyl-ACP + Malonyl-acyl-carrierprotein- → CO2 + 3-oxodecanoyl-acp + ACP  (cytosol)
   Genes: NZ_CP004387_1_1498145_1499656 or NZ_CP004387_1_1880070_1881305 or NZ_CP004387_1_2578796_2577306 or NZ_CP004387_1_2795694_2796902 or NZ_CP004387_1_4140380_4138749

25. (3R)-3-Hydroxydecanoyl-[acyl-carrier-protein]:NADP+ oxidoreductase, EC 2.3.1.86
   H+ + NADPH + 3-oxodecanoyl-acp → NADP + (R)-3-Hydroxydecanoyl-[acyl-carrier protein]  (cytosol)
   Genes: NZ_CP004387_1_1498145_1499656 or NZ_CP004387_1_1878722_1879459 or NZ_CP004387_1_2578796_2577306 or NZ_CP004387_1_4140380_4138749

26. (3R)-3-Hydroxybutanoyl-[acyl-carrier-protein] hydro-lyase, EC 2.3.1.86
   (R)-3-Hydroxydecanoyl-[acyl-carrier protein] ⇌ H2O + (2E)-Decenoyl-[acp]  (cytosol)
   Genes: NZ_CP004387_1_1498145_1499656 or NZ_CP004387_1_2578796_2577306 or NZ_CP004387_1_2736362_2735931 or NZ_CP004387_1_2795094_2795603 or NZ_CP004387_1_4140380_4138749

27. Decanoyl-[acyl-carrier protein]:malonyl-CoA C-acyltransferase(decarboxylating, oxoacyl- and enoyl-reducing), EC 2.3.1.86
   H+ + NADH + (2E)-Decenoyl-[acp] → NAD + Decanoyl-ACP  (cytosol)
   Genes: NZ_CP004387_1_1498145_1499656 or NZ_CP004387_1_2188191_2188967 or NZ_CP004387_1_2578796_2577306 or NZ_CP004387_1_4140380_4138749

28. Decanoyl-[acyl-carrier protein]:malonyl-[acyl-carrier-protein] C-acyltransferase (decarboxylating), EC 2.3.1.86
   H+ + Decanoyl-ACP + Malonyl-acyl-carrierprotein- → CO2 + 3-oxododecanoyl-acp + ACP  (cytosol)
   Genes: NZ_CP004387_1_1498145_1499656 or NZ_CP004387_1_1880070_1881305 or NZ_CP004387_1_2578796_2577306 or NZ_CP004387_1_2795694_2796902 or NZ_CP004387_1_4140380_4138749

29. (3R)-3-Hydroxydodecanoyl-[acyl-carrier-protein]:NADP+ oxidoreductase, EC 2.3.1.86
   NADP + D-3-Hydroxydodecanoyl-[acp] ⇌ H+ + NADPH + 3-oxododecanoyl-acp  (cytosol)
   Genes: NZ_CP004387_1_1498145_1499656 or NZ_CP004387_1_1878722_1879459 or NZ_CP004387_1_2578796_2577306 or NZ_CP004387_1_4140380_4138749

30. (3R)-3-Hydroxypalmitoyl-[acyl-carrier-protein] hydro-lyase, EC 2.3.1.86
   HMA ⇌ H2O + (2E)-Tetradecenoyl-[acp]  (cytosol)
   Genes: NZ_CP004387_1_1498145_1499656 or NZ_CP004387_1_2578796_2577306 or NZ_CP004387_1_2736362_2735931 or NZ_CP004387_1_2795094_2795603 or NZ_CP004387_1_4140380_4138749

31. Tetradecanoyl-[acyl-carrier protein]:malonyl-CoA C-acyltransferase(decarboxylating, oxoacyl- and enoyl-reducing), EC 2.3.1.86
   H+ + NADH + (2E)-Tetradecenoyl-[acp] → NAD + Myristoyl-ACP  (cytosol)
   Genes: NZ_CP004387_1_1498145_1499656 or NZ_CP004387_1_2188191_2188967 or NZ_CP004387_1_2578796_2577306 or NZ_CP004387_1_4140380_4138749

32. Tetradecanoyl-[acyl-carrier protein]:malonyl-[acyl-carrier-protein] C-acyltransferase (decarboxylating), EC 2.3.1.86
   H+ + Myristoyl-ACP + Malonyl-acyl-carrierprotein- → CO2 + 3-oxohexadecanoyl-acp + ACP  (cytosol)
   Genes: NZ_CP004387_1_1498145_1499656 or NZ_CP004387_1_1880070_1881305 or NZ_CP004387_1_2578796_2577306 or NZ_CP004387_1_2795694_2796902 or NZ_CP004387_1_4140380_4138749

33. (3R)-3-Hydroxypalmitoyl-[acyl-carrier-protein]:NADP+ oxidoreductase, EC 2.3.1.86
   NADP + R-3-hydroxypalmitoyl-acyl-carrierprotein- ⇌ H+ + NADPH + 3-oxohexadecanoyl-acp  (cytosol)
   Genes: NZ_CP004387_1_1498145_1499656 or NZ_CP004387_1_1878722_1879459 or NZ_CP004387_1_2578796_2577306 or NZ_CP004387_1_4140380_4138749

34. acyl-[acyl-carrier-protein]:NAD+ oxidoreductase, EC 1.3.1.9
   H+ + NADH + trans-2,3-Dehydroacyl-[acyl-carrier protein] → NAD + Acyl-[acyl-carrier protein]  (cytosol)
   Genes: NZ_CP004387_1_2188191_2188967

35. (3R)-3-Hydroxypalmitoyl-[acyl-carrier protein] hydro-lyase, EC 4.2.1.59, 4.2.1.58, 4.2.1.60, 4.2.1.61
   R-3-hydroxypalmitoyl-acyl-carrierprotein- ⇌ H2O + 2-Hexadecenoyl-[acyl-carrier protein]  (cytosol)
   Genes: NZ_CP004387_1_2736362_2735931 or NZ_CP004387_1_2795094_2795603

36. rxn07579, EC 1.3.1.9
   H+ + NADH + (2E)-Octadecenoyl-[acp] → NAD + Stearoyl-[acyl-carrier protein]  (cytosol)
   Genes: NZ_CP004387_1_2188191_2188967

37. 3-oxoacyl-[acyl-carrier-protein] synthase (n-C12:1), EC 2.3.1.179, 2.3.1.41
   H+ + Malonyl-acyl-carrierprotein- + cis-dec-3-enoyl-[acyl-carrier protein] → CO2 + ACP + 3-oxo-cis-dodec-5-enoyl-[acyl-carrier protein]  (cytosol)
   Genes: NZ_CP004387_1_1880070_1881305 or NZ_CP004387_1_2795694_2796902

38. 3-oxoacyl-[acyl-carrier-protein] reductase (n-C12:1), EC 1.1.1.100
   H+ + NADPH + 3-oxo-cis-dodec-5-enoyl-[acyl-carrier protein] ⇌ NADP + (R)-3-hydroxy-cis-dodec-5-enoyl-[acyl-carrier protein]  (cytosol)
   Genes: NZ_CP004387_1_1878722_1879459

39. 3-hydroxyacyl-[acyl-carrier-protein] dehydratase (n-C12:1), EC 4.2.1.59, 4.2.1.58, 4.2.1.60, 4.2.1.61
   (R)-3-hydroxy-cis-dodec-5-enoyl-[acyl-carrier protein] → H2O + trans-3-cis-5-dodecenoyl-[acyl-carrier protein]  (cytosol)
   Genes: NZ_CP004387_1_2736362_2735931 or NZ_CP004387_1_2795094_2795603

40. enoyl-[acyl-carrier-protein] reductase (NADH) (n-C12:1), EC 1.3.1.9
   H+ + NADH + trans-3-cis-5-dodecenoyl-[acyl-carrier protein] ⇌ NAD + cis-dodec-5-enoyl-[acyl-carrier protein]  (cytosol)
   Genes: NZ_CP004387_1_2188191_2188967

41. 3-oxoacyl-[acyl-carrier-protein] synthase (n-C14:1), EC 2.3.1.179, 2.3.1.41
   H+ + Malonyl-acyl-carrierprotein- + cis-dodec-5-enoyl-[acyl-carrier protein] → CO2 + ACP + 3-oxo-cis-myristol-7-eoyl-[acyl-carrier protein]  (cytosol)
   Genes: NZ_CP004387_1_1880070_1881305 or NZ_CP004387_1_2795694_2796902

42. 3-oxoacyl-[acyl-carrier-protein] reductase (n-C14:1), EC 1.1.1.100
   H+ + NADPH + 3-oxo-cis-myristol-7-eoyl-[acyl-carrier protein] ⇌ NADP + (R)-3-hydroxy-cis-myristol-7-eoyl-[acyl-carrier protein]  (cytosol)
   Genes: NZ_CP004387_1_1878722_1879459

43. 3-hydroxyacyl-[acyl-carrier-protein] dehydratase (n-C14:1), EC 4.2.1.59, 4.2.1.58, 4.2.1.60, 4.2.1.61
   (R)-3-hydroxy-cis-myristol-7-eoyl-[acyl-carrier protein] → H2O + trans-3-cis-7-myristoleoyl-[acyl-carrier protein]  (cytosol)
   Genes: NZ_CP004387_1_2736362_2735931 or NZ_CP004387_1_2795094_2795603

44. enoyl-[acyl-carrier-protein] reductase (NADH) (n-C14:1), EC 1.3.1.9
   H+ + NADH + trans-3-cis-7-myristoleoyl-[acyl-carrier protein] ⇌ NAD + Tetradecenoyl-ACP  (cytosol)
   Genes: NZ_CP004387_1_2188191_2188967

45. 3-oxoacyl-[acyl-carrier-protein] synthase (n-C16:1), EC 2.3.1.179, 2.3.1.41
   H+ + Malonyl-acyl-carrierprotein- + Tetradecenoyl-ACP → CO2 + ACP + 3-oxo-cis-palm-9-eoyl-[acyl-carrier protein]  (cytosol)
   Genes: NZ_CP004387_1_1880070_1881305 or NZ_CP004387_1_2795694_2796902

46. 3-oxoacyl-[acyl-carrier-protein] reductase (n-C16:1), EC 1.1.1.100
   H+ + NADPH + 3-oxo-cis-palm-9-eoyl-[acyl-carrier protein] ⇌ NADP + (R)-3-hydroxy-cis-palm-9-eoyl-[acyl-carrier protein]  (cytosol)
   Genes: NZ_CP004387_1_1878722_1879459

47. 3-hydroxyacyl-[acyl-carrier-protein] dehydratase (n-C16:1), EC 4.2.1.59, 4.2.1.58, 4.2.1.60, 4.2.1.61
   (R)-3-hydroxy-cis-palm-9-eoyl-[acyl-carrier protein] → H2O + trans-3-cis-9-palmitoleoyl-[acyl-carrier protein]  (cytosol)
   Genes: NZ_CP004387_1_2736362_2735931 or NZ_CP004387_1_2795094_2795603

48. enoyl-[acyl-carrier-protein] reductase (NADH) (n-C16:1), EC 1.3.1.9
   H+ + NADH + trans-3-cis-9-palmitoleoyl-[acyl-carrier protein] ⇌ NAD + Hexadecenoyl-ACP  (cytosol)
   Genes: NZ_CP004387_1_2188191_2188967

49. 3-oxoacyl-[acyl-carrier-protein] synthase (n-C18:1), EC 2.3.1.179, 2.3.1.41
   H+ + Malonyl-acyl-carrierprotein- + Hexadecenoyl-ACP → CO2 + ACP + 3-oxo-cis-vacc-11-enoyl-[acyl-carrier protein]  (cytosol)
   Genes: NZ_CP004387_1_1880070_1881305 or NZ_CP004387_1_2795694_2796902

50. 3-oxoacyl-[acyl-carrier-protein] reductase (n-C18:1), EC 1.1.1.100
   H+ + NADPH + 3-oxo-cis-vacc-11-enoyl-[acyl-carrier protein] ⇌ NADP + (R)-3-hydroxy-cis-vacc-11-enoyl-[acyl-carrier protein]  (cytosol)
   Genes: NZ_CP004387_1_1878722_1879459

51. 3-hydroxyacyl-[acyl-carrier-protein] dehydratase (n-C18:1), EC 4.2.1.59, 4.2.1.58, 4.2.1.60, 4.2.1.61
   (R)-3-hydroxy-cis-vacc-11-enoyl-[acyl-carrier protein] → H2O + trans-3-cis-11-vacceoyl-[acyl-carrier protein]  (cytosol)
   Genes: NZ_CP004387_1_2736362_2735931 or NZ_CP004387_1_2795094_2795603

52. enoyl-[acyl-carrier-protein] reductase (NADH) (n-C18:1), EC 1.3.1.9
   H+ + NADH + trans-3-cis-11-vacceoyl-[acyl-carrier protein] ⇌ NAD + Octadecenoyl-ACP  (cytosol)
   Genes: NZ_CP004387_1_2188191_2188967

53. beta-ketoacyl-ACP synthase (2), EC 2.3.1.180
   H+ + Acetyl-CoA + Malonyl-acyl-carrierprotein- → CO2 + CoA + Acetoacetyl-ACP  (cytosol)

54. b-ketoacyl synthetase (Iso-C14:0), EC 2.3.1.179, 2.3.1.41
   12 H+ + 8 NADPH + 4 Malonyl-acyl-carrierprotein- + Iso-C6:0 ACP → 4 H2O + 4 CO2 + 8 NADP + 4 ACP + Iso-C14:0 ACP  (cytosol)
   Genes: NZ_CP004387_1_1880070_1881305 or NZ_CP004387_1_2795694_2796902

55. b-ketoacyl synthetase (Iso-C15:0), EC 2.3.1.179, 2.3.1.41
   12 H+ + 8 NADPH + 4 Malonyl-acyl-carrierprotein- + Iso-C7:0 ACP → 4 H2O + 4 CO2 + 8 NADP + 4 ACP + iso-C15:0 ACP  (cytosol)
   Genes: NZ_CP004387_1_1880070_1881305 or NZ_CP004387_1_2795694_2796902

56. b-ketoacyl synthetase (C15:0), EC 2.3.1.179, 2.3.1.41
   15 H+ + 10 NADPH + 5 Malonyl-acyl-carrierprotein- + Fatty Acid (n-C5:0 ACP) → 5 H2O + 5 CO2 + 10 NADP + 5 ACP + pentadecanoyl-ACP (n-C15:0ACP)  (cytosol)
   Genes: NZ_CP004387_1_1880070_1881305 or NZ_CP004387_1_2795694_2796902

57. b-ketoacyl synthetase (Iso-C16:0), EC 2.3.1.179, 2.3.1.41
   15 H+ + 10 NADPH + 5 Malonyl-acyl-carrierprotein- + Iso-C6:0 ACP → 5 H2O + 5 CO2 + 10 NADP + 5 ACP + Iso-C16:0 ACP  (cytosol)
   Genes: NZ_CP004387_1_1880070_1881305 or NZ_CP004387_1_2795694_2796902

58. b-ketoacyl synthetase (C17:0), EC 2.3.1.179, 2.3.1.41
   18 H+ + 12 NADPH + 6 Malonyl-acyl-carrierprotein- + Fatty Acid (n-C5:0 ACP) → 6 H2O + 6 CO2 + 12 NADP + 6 ACP + heptadecanoyl-ACP (n-C17:0ACP)  (cytosol)
   Genes: NZ_CP004387_1_1880070_1881305 or NZ_CP004387_1_2795694_2796902

59. MALONYL-ACPDECARBOX-RXN, EC 2.3.1.179, 2.3.1.41
   H+ + Malonyl-acyl-carrierprotein- → CO2 + Acetyl-ACP  (cytosol)
   Genes: NZ_CP004387_1_1880070_1881305 or NZ_CP004387_1_2795694_2796902